iCN718 strain model 470.1345: Folate biosynthesis
Organism: Acinetobacter baumannii strain 470.1345
14 reactions and 16 genes.

1. GTP cyclohydrolase I, EC 3.5.4.16
   GTP C10H12N5O14P3 + H2O => 2-Amino-4-hydroxy-6-(erythro-1,2,3-trihydroxypropyl)dihydropteridine triphosphate + Formate + H+  (cytosol)
   Genes: ABAYE1113

2. 6-pyruvoyltetrahydropterin synthase, EC 4.2.3.12
   2-Amino-4-hydroxy-6-(erythro-1,2,3-trihydroxypropyl)dihydropteridine triphosphate => 6-Pyruvoyl-5,6,7,8-tetrahydropterin + Inorganic triphosphate  (cytosol)
   Genes: ABAYE2067

3. Alkaline phosphatase  Dihydroneopterin, EC 3.1.3.1
   2-Amino-4-hydroxy-6-(erythro-1,2,3-trihydroxypropyl)dihydropteridine triphosphate + 3 H2O <=> Dihydroneopterin + 2 H+ + 3 Phosphate  (cytosol)
   Genes: ABAYE0811

4. Dihydroneopterin aldolase
   Dihydroneopterin <=> 2 Amino 4 hydroxy 6 hydroxymethyl 7 8 dihydropteridine C7H9N5O2 + Glycolaldehyde  (cytosol)
   Genes: ABAYE1417

5. 2-amino-4-hydroxy-6-hydroxymethyldihydropteridine diphosphokinase
   2 Amino 4 hydroxy 6 hydroxymethyl 7 8 dihydropteridine C7H9N5O2 + ATP C10H12N5O13P3 => 2 Amino 4 hydroxy 6 hydroxymethyl 7 8 dihydropteridine diphosphate C7H8N5O8P2 + AMP C10H12N5O7P + H+  (cytosol)
   Genes: ABAYE1418 or ABAYE3176

6. DHPSSS
   2 Amino 4 hydroxy 6 hydroxymethyl 7 8 dihydropteridine diphosphate C7H8N5O8P2 + 4-Aminobenzoate => Dihydropteroate  (cytosol)
   Genes: ABAYE0807 or ABAYE3568 or ABAYE3612 or ABAYE3616

7. Dihydrofolate synthase, EC 6.3.2.12, 6.3.2.17
   ATP C10H12N5O13P3 + Dihydropteroate + L-Glutamate => ADP C10H12N5O10P2 + 7,8-Dihydrofolate + H+ + Phosphate  (cytosol)
   Genes: ABAYE0615

8. Dihydropteroate synthase
   2 Amino 4 hydroxy 6 hydroxymethyl 7 8 dihydropteridine C7H9N5O2 + 4-Aminobenzoate => Dihydropteroate + H2O  (cytosol)
   Genes: ABAYE0807 or ABAYE3568 or ABAYE3612 or ABAYE3616

9. Dihydroneopterin monophosphate dephosphorylase, EC 3.6.1, 3.6.1.-
   Dihydroneopterin monophosphate + H2O => Dihydroneopterin + Phosphate  (cytosol)
   Genes: ABAYE3429

10. 4-amino-4-deoxychorismate synthase, EC 2.6.1.85
   Chorismate + L-Glutamine => 4-amino-4-deoxychorismate + L-Glutamate  (cytosol)
   Genes: ABAYE0931

11. 4-aminobenzoate synthase, EC 4.1.3.38
   4-amino-4-deoxychorismate => 4-Aminobenzoate + H+ + Pyruvate  (cytosol)
   Genes: ABAYE3129

12. Dihydrofolate:NAD+ oxidoreductase, EC 1.5.1.3
   Folate + H+ + NADH => 7,8-Dihydrofolate + NAD+  (cytosol)
   Genes: ABAYE3315 or ABAYE3644

13. 5,6,7,8-Tetrahydrofolate:NAD+ oxidoreductase, EC 1.5.1.3
   Folate + 2 H+ + 2 NADH => 2 NAD+ + 5,6,7,8-Tetrahydrofolate  (cytosol)
   Genes: ABAYE3315 or ABAYE3644

14. 5,6,7,8-Tetrahydrofolate:NADP+ oxidoreductase, EC 1.5.1.3
   Folate + 2 H+ + 2 NADPH => 2 NADP+ + 5,6,7,8-Tetrahydrofolate  (cytosol)
   Genes: ABAYE3315 or ABAYE3644